Ubiquinone and other terpenoid-quinone biosynthesis in [Eubacterium] sp. CAG:581 (metagenomic species pangenome msp_0529)
Subsystem of Gut microbiome atlas model msp_0529, a genome-scale metabolic model of [Eubacterium] sp. CAG:581 (metagenomic species pangenome msp_0529). It holds 3 reactions.
The model file names no subsystems; reactions are grouped by the subsystem or pathway that their identifiers have in BiGG, VMH, KEGG or MetaCyc, so a group may be only a fragment of its pathway.

- 2-Oxoglutarate + L-Tyrosine <=> L-Glutamate + p-hydroxyphenylpyruvate in the cytosol. L-Tyrosine:2-oxoglutarate aminotransferase (EC 2.6.1.1, 2.6.1.1, 2.6.1.9, 2.6.1.5, 2.6.1.57, 2.6.1.9), no gene assigned.
- ATP + CoA + H+ + Succinylbenzoate => PPi + AMP + Succinylbenzoyl-CoA in the cytosol. O-Succinylbenzoate:CoA ligase (AMP-forming) (EC 6.2.1.26), no gene assigned.
- 2-Oxoglutarate + H+ + Isochorismate => CO2 + 2-Succinyl-5-enolpyruvyl-6-hydroxy-3-cyclohexene-1-carboxylate in the cytosol. 2-succinyl-5-enolpyruvyl-6-hydroxy-3-cyclohexene-1-carboxylate (EC 2.2.1.9), no gene assigned.